OtherAsp_10_50_loc (panAsp-GEM): Lysine degradation
Organism: Aspergillus
17 reactions and 8 genes.

1. L-2-aminoadipate:2-oxoglutarate aminotransferase (R01939_EXP_1), EC 2.6.1.39
   2-Oxoglutarate + L-2-Aminoadipate <=> L-Glutamate + 2-Oxoadipate  (cytoplasm)
   Genes: cluster_7441
   Note: Included by getKEGGModelForOrganism (using HMMs)

2. L-2-aminoadipate:2-oxoglutarate aminotransferase (R01939_EXP_2), EC 2.6.1.39
   2-Oxoglutarate + L-2-Aminoadipate <=> L-Glutamate + 2-Oxoadipate  (cytoplasm)
   Genes: cluster_9403
   Note: Included by getKEGGModelForOrganism (using HMMs)

3. rxn06515 (R03875_EXP_1), EC 2.1.1.59, 2.1.1.60, 2.1.1.354, 2.1.1.355
   S-Adenosyl-L-methionine + Protein lysine <=> S-Adenosyl-L-homocysteine + Protein N6-methyl-L-lysine  (cytoplasm)
   Genes: cluster_6767
   Note: Included by getKEGGModelForOrganism (using HMMs)

4. S-adenosyl-L-methionine:cytochrome-c-L-lysine N6-methyltransferase (R04866_EXP_1), EC 2.1.1.59, 2.1.1.60, 2.1.1.354, 2.1.1.355
   S-Adenosyl-L-methionine + Protein N6-methyl-L-lysine <=> S-Adenosyl-L-homocysteine + Protein N6,N6-dimethyl-L-lysine  (cytoplasm)
   Genes: cluster_6767
   Note: Included by getKEGGModelForOrganism (using HMMs)

5. S-adenosyl-L-methionine:cytochrome-c-L-lysine N6-methyltransferase (R04867_EXP_1), EC 2.1.1.59, 2.1.1.60, 2.1.1.354, 2.1.1.355
   S-Adenosyl-L-methionine + Protein N6,N6-dimethyl-L-lysine <=> S-Adenosyl-L-homocysteine + Protein N6,N6,N6-trimethyl-L-lysine  (cytoplasm)
   Genes: cluster_6767
   Note: Included by getKEGGModelForOrganism (using HMMs)

6. rxn06515 (R03875_EXP_2), EC 2.1.1.59, 2.1.1.60, 2.1.1.354, 2.1.1.355
   S-Adenosyl-L-methionine + Protein lysine <=> S-Adenosyl-L-homocysteine + Protein N6-methyl-L-lysine  (cytoplasm)
   Genes: cluster_1751
   Note: Included by getKEGGModelForOrganism (using HMMs)

7. rxn06515 (R03875_EXP_3), EC 2.1.1.59, 2.1.1.60, 2.1.1.354, 2.1.1.355
   S-Adenosyl-L-methionine + Protein lysine <=> S-Adenosyl-L-homocysteine + Protein N6-methyl-L-lysine  (cytoplasm)
   Genes: cluster_3826
   Note: Included by getKEGGModelForOrganism (using HMMs)

8. rxn06515 (R03875_EXP_4), EC 2.1.1.59, 2.1.1.60, 2.1.1.354, 2.1.1.355
   S-Adenosyl-L-methionine + Protein lysine <=> S-Adenosyl-L-homocysteine + Protein N6-methyl-L-lysine  (cytoplasm)
   Genes: cluster_5725
   Note: Included by getKEGGModelForOrganism (using HMMs)

9. S-adenosyl-L-methionine:cytochrome-c-L-lysine N6-methyltransferase (R04866_EXP_2), EC 2.1.1.59, 2.1.1.60, 2.1.1.354, 2.1.1.355
   S-Adenosyl-L-methionine + Protein N6-methyl-L-lysine <=> S-Adenosyl-L-homocysteine + Protein N6,N6-dimethyl-L-lysine  (cytoplasm)
   Genes: cluster_1751
   Note: Included by getKEGGModelForOrganism (using HMMs)

10. S-adenosyl-L-methionine:cytochrome-c-L-lysine N6-methyltransferase (R04866_EXP_3), EC 2.1.1.59, 2.1.1.60, 2.1.1.354, 2.1.1.355
   S-Adenosyl-L-methionine + Protein N6-methyl-L-lysine <=> S-Adenosyl-L-homocysteine + Protein N6,N6-dimethyl-L-lysine  (cytoplasm)
   Genes: cluster_3826
   Note: Included by getKEGGModelForOrganism (using HMMs)

11. S-adenosyl-L-methionine:cytochrome-c-L-lysine N6-methyltransferase (R04866_EXP_4), EC 2.1.1.59, 2.1.1.60, 2.1.1.354, 2.1.1.355
   S-Adenosyl-L-methionine + Protein N6-methyl-L-lysine <=> S-Adenosyl-L-homocysteine + Protein N6,N6-dimethyl-L-lysine  (cytoplasm)
   Genes: cluster_5725
   Note: Included by getKEGGModelForOrganism (using HMMs)

12. S-adenosyl-L-methionine:cytochrome-c-L-lysine N6-methyltransferase (R04867_EXP_2), EC 2.1.1.59, 2.1.1.60, 2.1.1.354, 2.1.1.355
   S-Adenosyl-L-methionine + Protein N6,N6-dimethyl-L-lysine <=> S-Adenosyl-L-homocysteine + Protein N6,N6,N6-trimethyl-L-lysine  (cytoplasm)
   Genes: cluster_1751
   Note: Included by getKEGGModelForOrganism (using HMMs)

13. S-adenosyl-L-methionine:cytochrome-c-L-lysine N6-methyltransferase (R04867_EXP_3), EC 2.1.1.59, 2.1.1.60, 2.1.1.354, 2.1.1.355
   S-Adenosyl-L-methionine + Protein N6,N6-dimethyl-L-lysine <=> S-Adenosyl-L-homocysteine + Protein N6,N6,N6-trimethyl-L-lysine  (cytoplasm)
   Genes: cluster_3826
   Note: Included by getKEGGModelForOrganism (using HMMs)

14. S-adenosyl-L-methionine:cytochrome-c-L-lysine N6-methyltransferase (R04867_EXP_4), EC 2.1.1.59, 2.1.1.60, 2.1.1.354, 2.1.1.355
   S-Adenosyl-L-methionine + Protein N6,N6-dimethyl-L-lysine <=> S-Adenosyl-L-homocysteine + Protein N6,N6,N6-trimethyl-L-lysine  (cytoplasm)
   Genes: cluster_5725
   Note: Included by getKEGGModelForOrganism (using HMMs)

15. (S)-2-amino-6-oxohexanoate hydro-lyase (spontaneous) (R02317), EC 1.2.1.31, 1.4.1.18
   H2O + (S)-2,3,4,5-Tetrahydropyridine-2-carboxylate <=> L-2-Aminoadipate 6-semialdehyde  (cytoplasm)
   Note: Included by getKEGGModelForOrganism (using HMMs). Spontaneous reaction

16. L-Pipecolate:oxygen 1,6-oxidoreductase (R02204_Peroxisome), EC 1.5.3.7
   Oxygen + L-Pipecolate <=> Hydrogen peroxide + (S)-2,3,4,5-Tetrahydropyridine-2-carboxylate  (peroxisome)
   Genes: cluster_10942
   Note: Included by getKEGGModelForOrganism (using HMMs)

17. 2-oxoadipate dehydrogenase complex (R01933_Mitochondrion), EC 1.2.4.2, 1.8.1.4, 2.3.1.61
   NAD+ + CoA + 2-Oxoadipate <=> NADH + CO2 + H+ + Glutaryl-CoA  (mitochondrion)
   Genes: cluster_8393
   Note: Included by getKEGGModelForOrganism (using HMMs)